Cardiolipin Biosynthesis CL(i-12:0/i-15:0/i-16:0/a-17:0) (SMP0052215, PW053123)

Organism: Homo sapiens
Category: Disease

Summary
Cardiolipin (CL) is an important component of the inner mitochondrial membrane where it constitutes about 20% of the total lipid composition. It is essential for the optimal function of numerous enzymes that are involved in mitochondrial energy metabolism. (Wikipedia) Cardiolipin biosynthesis occurs mainly in the mitochondria, but there also exists an alternative synthesis route for CDP-diacylglycerol that takes place in the endoplasmic reticulum. This second route may supplement this pathway. All membrane-localized enzymes are coloured dark green in the image. First, dihydroxyacetone phosphate (or glycerone phosphate) from glycolysis is used by the cytosolic enzyme glycerol-3-phosphate dehydrogenase [NAD(+)] to synthesize sn-glycerol 3-phosphate. Second, the mitochondrial outer membrane enzyme glycerol-3-phosphate acyltransferase esterifies an acyl-group to the sn-1 position of sn-glycerol 3-phosphate to form 1-acyl-sn-glycerol 3-phosphate (lysophosphatidic acid or LPA). Third, the enzyme 1-acyl-sn-glycerol-3-phosphate acyltransferase converts LPA into phosphatidic acid (PA or 1,2-diacyl-sn-glycerol 3-phosphate) by esterifying an acyl-group to the sn-2 position of the glycerol backbone. PA is then transferred to the inner mitochondrial membrane to continue cardiolipin synthesis. Fourth, magnesium-dependent phosphatidate cytidylyltransferase catalyzes the conversion of PA into CDP-diacylglycerol. Fifth, CDP-diacylglycerol--glycerol-3-phosphate 3-phosphatidyltransferase synthesizes phosphatidylglycerophosphate (PGP). Sixth, phosphatidylglycerophosphatase and protein-tyrosine phosphatase dephosphorylates PGP to form phosphatidylglycerol (PG). Last, cardiolipin synthase catalyzes the synthesis of cardiolipin by transferring a phosphatidyl group from a second CDP-diacylglycerol to PG. It requires a divalent metal cation cofactor. Newly synthesized cardiolipins undergo remodeling, a process carried out by the enzyme tafazzin. A mutated tafazzin gene disrupts this post-synthetic remodeling and causes Barth syndrome (BTHS), an X-linked human disease (PMID: 16973164). BTHS patients seem to lack acyl specificity and consequently, many potential cardiolipin species can exist (PMID: 16226238).

Reactions and transport
1. NADH + Dihydroxyacetone phosphate + Hydrogen Ion => NAD + Glycerol 3-phosphate; enzyme: Glycerol-3-phosphate dehydrogenase [NAD(+)], cytoplasmic (GPD1)
2. Isododecanoyl-CoA + Glycerol 3-phosphate => Coenzyme A + LPA(i-12:0/0:0); enzyme: Glycerol-3-phosphate acyltransferase 1, mitochondrial (GPAM)
3. LPA(i-12:0/0:0) + Isopentadecanoyl-CoA => Coenzyme A + PA(i-12:0/i-15:0); enzyme: 1-acyl-sn-glycerol-3-phosphate acyltransferase epsilon (AGPAT5)
4. Cytidine triphosphate + PA(i-12:0/i-15:0) => Pyrophosphate + CDP-DG(i-12:0/i-15:0); enzyme: Phosphatidate cytidylyltransferase 2 (CDS2); EC 2.7.7.41
5. Glycerol 3-phosphate + CDP-DG(i-12:0/i-15:0) => PGP(i-12:0/i-15:0) + Cytidine monophosphate; enzyme: CDP-diacylglycerol--glycerol-3-phosphate 3-phosphatidyltransferase, mitochondrial (PGS1); EC 2.7.8.5
6. PGP(i-12:0/i-15:0) + Water => PG(i-12:0/i-15:0) + Phosphate; enzyme: Phosphatidylglycerophosphatase and protein-tyrosine phosphatase 1 (PTPMT1)
7. PG(i-12:0/i-15:0) + CDP-DG(i-16:0/a-17:0) => Cytidine monophosphate + CL(i-12:0/i-15:0/i-16:0/a-17:0); enzyme: Cardiolipin synthase (CRLS1)

Linked pathways
Glycolysis via Dihydroxyacetone phosphate

Proteins
Phosphatidate cytidylyltransferase 2 (CDS2, O95674); Cardiolipin synthase (CRLS1, Q9UJA2); CDP-diacylglycerol--glycerol-3-phosphate 3-phosphatidyltransferase, mitochondrial (PGS1, Q32NB8); Glycerol-3-phosphate acyltransferase 1, mitochondrial (GPAM, Q9HCL2); Glycerol-3-phosphate dehydrogenase [NAD(+)], cytoplasmic (GPD1, P21695); Phosphatidylglycerophosphatase and protein-tyrosine phosphatase 1 (PTPMT1, Q8WUK0); 1-acyl-sn-glycerol-3-phosphate acyltransferase epsilon (AGPAT5, Q9NUQ2)

Metabolites
CDP-DG(i-12:0/i-15:0); CDP-DG(i-16:0/a-17:0); CL(i-12:0/i-15:0/i-16:0/a-17:0); Coenzyme A; Cytidine monophosphate; Cytidine triphosphate; Dihydroxyacetone phosphate; Glycerol 3-phosphate; Hydrogen Ion; Isododecanoyl-CoA; Isopentadecanoyl-CoA; LPA(i-12:0/0:0); NAD; NADH; PA(i-12:0/i-15:0); PG(i-12:0/i-15:0); PGP(i-12:0/i-15:0); Phosphate; Pyrophosphate; Water

References
PMID 16678169, PMID 21173190, PMID 22409430, PMID 18238778, PMID 16460752, PMID 24549054, PMID 7772607, PMID 14702039, PMID 17974005